One subsystem of SRR22360825_bin.2 (ParkinsonLab/Chicken_microbiome), a genome-scale metabolic model of an organism or community that the file does not name: 19 reactions and 3 genes.

- PPi + D-fructose-6-phosphate => H+ + Phosphate + D-fructose-1,6-bisphosphate in the cytosol. diphosphate:D-fructose-6-phosphate 1-phosphotransferase (EC 2.7.1.90), encoded by k141_136958_1225_1980.
- D-fructose-1,6-bisphosphate <=> Glyceraldehyde3-phosphate + Glycerone-phosphate in the cytosol. D-fructose-1,6-bisphosphate D-glyceraldehyde-3-phosphate-lyase (glycerone-phosphate-forming) (EC 4.1.2.13, 4.1.2.7), no gene assigned.
- Sedoheptulose 1,7-bisphosphate <=> Glycerone-phosphate + D-Erythrose4-phosphate in the cytosol. Sedoheptulose 1,7-bisphosphate D-glyceraldehyde-3-phosphate-lyase (EC 4.1.2.13, 4.1.2.7), no gene assigned.
- D-fructose-1-phosphate <=> Glycerone-phosphate + D-Glyceraldehyde in the cytosol. D-Fructose 1-phosphate D-glyceraldehyde-3-phosphate-lyase (EC 4.1.2.13, 4.1.2.7), no gene assigned.
- 1,6-di-O-phosphonato-beta-D-fructofuranose <=> Glyceraldehyde3-phosphate + Glycerone-phosphate in the cytosol. beta-D-fructose-1,6-bisphosphate D-glyceraldehyde-3-phosphate-lyase (glycerone-phosphate-forming) (EC 4.1.2.13, 4.1.2.7), no gene assigned.
- D-fructose-6-phosphate + Glyceraldehyde3-phosphate <=> D-Xylulose5-phosphate + D-Erythrose4-phosphate in the cytosol. D-Fructose 6-phosphate:D-glyceraldehyde-3-phosphate glycolaldehyde transferase (EC 2.2.1.1), encoded by k141_106319_5_1591.
- D-Ribulose5-phosphate <=> D-Xylulose5-phosphate in the cytosol. D-Ribulose-5-phosphate 3-epimerase (EC 5.1.3.1), encoded by k141_131506_2140_1490.
- Glyceraldehyde3-phosphate + Sedoheptulose7-phosphate <=> ribose-5-phosphate + D-Xylulose5-phosphate in the cytosol. Sedoheptulose-7-phosphate:D-glyceraldehyde-3-phosphate glycolaldehyde transferase (EC 2.2.1.1), encoded by k141_106319_5_1591.
- ribose-5-phosphate <=> D-Ribulose5-phosphate in the cytosol. D-ribose-5-phosphate aldose-ketose-isomerase (EC 5.3.1.6), no gene assigned.
- alpha-D-Ribose 5-phosphate <=> D-Ribulose5-phosphate in the cytosol. D-ribose-5-phosphate aldose-ketose-isomerase (EC 5.3.1.6), no gene assigned.
- ribose-5-phosphate + Aminofructose 6-phosphate <=> Sedoheptulose7-phosphate + Iminoerythrose 4-phosphate in the cytosol. sedoheptulose-7-phosphate:D-glyceraldehyde-3-phosphate glycolaldehydetransferase (EC 2.2.1.1), encoded by k141_106319_5_1591.
- Sedoheptulose7-phosphate + TPP <=> ribose-5-phosphate + 2-(1,2-Dihydroxyethyl)-TPP in the cytosol. D-Sedoheptulose-7-phosphate:thiamin diphosphate glycolaldehydetransferase (EC 2.2.1.1), encoded by k141_106319_5_1591.
- D-Xylulose5-phosphate + TPP <=> Glyceraldehyde3-phosphate + 2-(1,2-Dihydroxyethyl)-TPP in the cytosol. D-xylulose-5-phosphate:thiamin diphosphate glycolaldehydetransferase (EC 2.2.1.1), encoded by k141_106319_5_1591.
- Glyceraldehyde3-phosphate + Sedoheptulose7-phosphate <=> D-Xylulose5-phosphate + alpha-D-Ribose 5-phosphate in the cytosol. Sedoheptulose-7-phosphate:D-glyceraldehyde-3-phosphate glycolaldehyde transferase (EC 2.2.1.1), encoded by k141_106319_5_1591.
- Glyceraldehyde3-phosphate + 6-O-phosphonato-beta-D-fructofuranose <=> D-Xylulose5-phosphate + D-Erythrose4-phosphate in the cytosol. beta-D-Fructose 6-phosphate:D-glyceraldehyde-3-phosphate glycolaldehyde transferase (EC 2.2.1.1), encoded by k141_106319_5_1591.
- Aminofructose 6-phosphate + alpha-D-Ribose 5-phosphate <=> Sedoheptulose7-phosphate + Iminoerythrose 4-phosphate in the cytosol. sedoheptulose-7-phosphate:D-glyceraldehyde-3-phosphate glycolaldehydetransferase (EC 2.2.1.1), encoded by k141_106319_5_1591.
- Sedoheptulose7-phosphate + TPP <=> 2-(1,2-Dihydroxyethyl)-TPP + alpha-D-Ribose 5-phosphate in the cytosol. D-Sedoheptulose-7-phosphate:thiamin diphosphate glycolaldehydetransferase (EC 2.2.1.1), encoded by k141_106319_5_1591.
- PPi + 6-O-phosphonato-beta-D-fructofuranose => H+ + Phosphate + 1,6-di-O-phosphonato-beta-D-fructofuranose in the cytosol. diphosphate:beta-D-fructose-6-phosphate 1-phosphotransferase (EC 2.7.1.90), encoded by k141_136958_1225_1980.
- L-ribulose-5-phosphate <=> L-Xylulose 5-phosphate in the cytosol. Ribulose Phosphate 3 Epimerase (EC 5.1.3.1), encoded by k141_131506_2140_1490.

Genes: k141_136958_1225_1980, k141_106319_5_1591, k141_131506_2140_1490

Subsystem: pentose phosphate pathway (non-oxidative branch) II